One subsystem of 16bestgem Phaeodactylum tricornutum, a genome-scale metabolic model of Phaeodactylum tricornutum: 4 reactions and 5 genes.

1. RXN-11371
   S-adenosyl-L-methionine + an L-histidine-[translation elongation factor 2] => a 2-[(3S)-3-amino-3-carboxypropyl]-L-histidine-[translation elongation factor 2] + S-methyl-5'-thioadenosine + H+  (cytosol)
   Genes: (PHATRDRAFT_8694) or (PHATRDRAFT_20589)

2. RXN-15775
   4 S-adenosyl-L-methionine + a 2-[(3S)-3-amino-3-carboxypropyl]-L-histidine-[translation elongation factor 2] => 3 H+ + a diphthine methyl ester-[translation elongation factor 2] + 4 S-adenosyl-L-homocysteine  (cytosol)
   Genes: PHATRDRAFT_5236

3. RXN-15776
   a diphthine methyl ester-[translation elongation factor 2] + H2O => a diphthine-[translation elongation factor 2] + methanol + H+  (cytosol)
   Genes: PHATRDRAFT_31975

4. diphthamide synthase
   a diphthine-[translation elongation factor 2] + ammonium + ATP => H+ + a diphthamide-[translation elongation factor 2] + AMP + diphosphate  (cytosol)
   Genes: PHATRDRAFT_5702

Subsystem: diphthamide biosynthesis II (eukaryotes)